AGORA2 Enterococcus faecalis B4568: Reactions with no subsystem
Organism: Enterococcus faecalis B4568
11 reactions and 10 genes.

1. ATP synthase (four protons for one ATP), EC 3.6.3.14
   ADP [cytosol] + 4 H+ [extracellular space] + phosphate [cytosol] -> ATP [cytosol] + H2O [cytosol] + 3 H+ [cytosol]
   Genes: SQK_RS16700 and unknown gene and SQK_RS16705 and unknown gene and SQK_RS16690 and SQK_RS16695 and unknown gene and SQK_RS16710 and unknown gene

2. cytochrome oxidase bd (ubiquinol-8: 2 protons), EC 1.10.3.14
   2 H+ [cytosol] + 0.5 O2 [cytosol] + Ubiquinol-8 [cytosol] -> H2O [cytosol] + 2 H+ [extracellular space] + Ubiquinone-8 [cytosol]
   Genes: 1157407.3.1999.peg or 1157407.3.2000_17.peg

3. frdo, EC 1.18.1.2
   Reduced ferredoxin + NADP+ -> Oxidized ferredoxin + H+ + NADPH  (cytosol)

4. hydrogenase (ubiquinone-8: 2 protons), EC 1.12.99.6
   Hydrogen [cytosol] + 2 H+ [cytosol] + Ubiquinone-8 [cytosol] -> 2 H+ [extracellular space] + Ubiquinol-8 [cytosol]
   Genes: unknown genes and SQK_RS14500 and unknown gene

5. NADH dehydrogenase (ubiquinone-8 ), EC 1.6.5.3
   H+ + NADH + Ubiquinone-8 -> NAD+ + Ubiquinol-8  (cytosol)
   Genes: SQK_RS14470 or SQK_RS06220

6. cytochrome oxidase bd (menaquinol-8: 2 protons), EC 1.10.3.12
   2 H+ [cytosol] + Menaquinol 8 [cytosol] + 0.5 O2 [cytosol] -> H2O [cytosol] + 2 H+ [extracellular space] + Menaquinone 8 [cytosol]
   Genes: 1157407.3.1999.peg or 1157407.3.2000_17.peg

7. NADH dehydrogenase (menaquinone-8 & 0 protons), EC 1.6.5.3
   H+ + Menaquinone 8 + NADH -> Menaquinol 8 + NAD+  (cytosol)
   Genes: SQK_RS14470 or SQK_RS06220

8. Trimethylamine N-oxide reductase (menaquinol 8), EC 1.6.6.9
   H+ + Menaquinol 8 + Trimethylamine N-oxide -> H2O + Menaquinone 8 + trimethylamine  (cytosol)

9. bio1
   0.0079397 10-Formyltetrahydrofolate + 0.0079397 2-Demethylmenaquinone 8 + 0.0079397 5-Methyltetrahydrofolate + 0.0079397 acyl carrier protein + 0.0018061 Peptidoglycan polymer (n subunits) + 0.0079397 Adenosylcobalamin + 0.0018061 Anteisoheptadecanoyllipoteichoic acid (n=24), linked, unsubstituted + 0.0018061 Anteisoheptadecanoyllipoteichoic acid (n=24), linked, N-acetyl-D-glucosamine + 0.0018061 Anteisoheptadecanoyllipoteichoic acid (n=24), linked, D-alanine substituted + 0.0018061 Anteisoheptadecanoyllipoteichoic acid (n=24), linked, glucose substituted + 0.26756 L-alanine + 0.0079397 S-Adenosyl-L-methionine + 0.1934 L-arginine + 0.14833 L-asparagine + 0.14833 L-aspartate + 41.2914 ATP + 0.0079397 calcium(2+) + 0.0079397 Chloride + 0.0085871 cardiolipin (tetraoctadecanoyl, n-C18:0) + 0.0085871 cardiolipin (14-methyl-hexadecanoyl, anteiso-C17) + 0.0085871 cardiolipin (15-methyl-hexadecanoyl, iso-C17) + 0.0079397 CoA + 0.0079397 Co2+ + 0.026124 CTP + 0.0079397 Cu2+ + 0.056954 L-cysteine + 0.016852 dATP + 0.010025 dCTP + 0.010025 dGTP + DNA replication + 0.016852 dTTP + 0.0079397 FAD + 0.0079397 Fe2+ + 0.0079397 Fe3+ + 0.261 L-glutamine + 0.261 L-glutamate + 0.40933 Glycine + 0.0018061 glycerol teichoic acid (n=45), linked, unsubstituted + 0.0018061 glycerol teichoic acid (n=45), linked, D-ala substituted + 0.0018061 glycerol teichoic acid (n=45), linked, glucose substituted + 0.0079397 Reduced glutathione + 0.042403 GTP + 41.257 H+ + 0.081948 L-histidine + 0.0018061 Isoheptadecanoyllipoteichoic acid (n=24), linked, unsubstituted + 0.0018061 Isoheptadecanoyllipoteichoic acid (n=24), linked, N-acetyl-D-glucosamine + 0.0018061 Isoheptadecanoyllipoteichoic acid (n=24), linked, D-alanine substituted + 0.0018061 Isoheptadecanoyllipoteichoic acid (n=24), linked, glucose substituted + 0.27043 L-isoleucine + 0.0079397 potassium + 0.34746 L-leucine + 0.3237 L-lysine + 0.1135 L-methionine + 0.0079397 magnesium + 0.0079397 Mn2+ + 0.0079397 Menaquinone 8 + 0.0079397 NAD+ + 0.0079397 NADP+ + 0.0085871 phosphatidylethanolamine (dioctadecanoyl, n-C18:0) + 0.0085871 Phosphatidylethanolamine (14-methyl-hexadecanoyl, anteiso-C17) + 0.0085871 Phosphatidylethanolamine (15-methyl-hexadecanoyl, iso-C17) + 0.0085871 Phosphatidylglycerol (dioctadecanoyl, n-C18:0) + 0.0085871 Phosphatidylglycerol (14-methyl-hexadecanoyl, anteiso-C17) + 0.0085871 Phosphatidylglycerol (15-methyl-hexadecanoyl, iso-C17) + 0.17619 L-phenylalanine + 0.0079397 Protoheme + 0.16103 L-proline + Protein biosynthesis + 0.0079397 Putrescine + 0.0079397 Pyridoxal 5-phosphate + 0.0079397 Ubiquinone-8 + 0.0079397 Riboflavin + RNA transcription + 0.21675 L-serine + 0.0079397 Siroheme + 0.0079397 sulfate + 0.0079397 Spermidine + 0.0018061 Stearoyllipoteichoic acid (n=24), linked, unsubstituted + 0.0018061 Stearoyllipoteichoic acid (n=24), linked, N-acetyl-D-glucosamine + 0.0018061 Stearoyllipoteichoic acid (n=24), linked, D-alanine substituted + 0.0018061 Stearoyllipoteichoic acid (n=24), linked, glucose substituted + 0.0018061 minor teichoic acid (acetylgalactosamine glucose phosphate, n=30) + 0.0079397 5,6,7,8-Tetrahydrofolate + 0.0079397 Thiamine diphosphate + 0.18684 L-threonine + 0.054496 L-tryptophan + 0.11104 L-tyrosine + 0.0018061 Undecaprenyl diphosphate + 0.028225 UTP + 0.30772 L-valine + 0.0079397 Zinc -> 0.0072242 Peptidoglycan polymer (n-1 subunits) + 41.257 ADP + 0.0079397 apoprotein + Produced biomass + 0.0079397 Cobinamide + 0.0079397 5,6-Dimethylbenzimidazole + 45.354 H2O + 41.2491 phosphate + 0.1849 Diphosphate  (cytosol)

10. NADH dehydrogenase (demethylmenaquinone-8 & 0 protons), EC 1.6.5.3
   2-Demethylmenaquinone 8 + H+ + NADH -> 2-Demethylmenaquinol 8 + NAD+  (cytosol)
   Genes: SQK_RS06220 or SQK_RS14470

11. Trimethylamine N-oxide reductase (demethylmenaquinol 8), EC 1.6.6.9
   2-Demethylmenaquinol 8 + H+ + Trimethylamine N-oxide -> 2-Demethylmenaquinone 8 + H2O + trimethylamine  (cytosol)